Xylene degradation in Vibrio anguillarum (strain ATCC 68554 / 775)
Subsystem of Path2Models BMID000000141941, a genome-scale metabolic model of Vibrio anguillarum (strain ATCC 68554 / 775). It holds 1 reaction and 1 gene.
The model assigns no subsystems; reactions are grouped by the KEGG pathway of their KEGG reaction, so a group may be only a fragment of its pathway. Arrows are two-way because the pipeline did not curate directions.

1. acetaldehyde:NAD+ oxidoreductase (CoA-acetylating) (MNXR353_i), EC 1.2.1.10
   H(+) + NADH(2-) + acetyl-CoA(4-) <-> CoA + acetaldehyde + NAD(+)  (intracellular)
   Genes: VAA_03354
   KEGG R00228